DL (cumbof/muODE): PWY-8184
Organism: an organism or community that the file does not name
3 reactions and 1 gene.

reaction | equation | compartment | EC | gene rule | PMID
L-Leucine:2-oxoglutarate aminotransferase | 2-Oxoglutarate + L-Leucine ⇌ L-Glutamate + 4MOP | cytosol | 2.6.1.42 | CP102280_1_1015 | -
L-Valine:2-oxoglutarate aminotransferase | 2-Oxoglutarate + L-Valine ⇌ L-Glutamate + 3-Methyl-2-oxobutanoate | cytosol | 2.6.1.42 | CP102280_1_1015 | -
L-Isoleucine:2-oxoglutarate aminotransferase | 2-Oxoglutarate + L-Isoleucine ⇌ L-Glutamate + 3MOP | cytosol | 2.6.1.42 | CP102280_1_1015 | -